Phospholipid Biosynthesis CL(14:0/15:0/14:0/15:0) (SMP0603269)

Organism: Escherichia coli S88
Category: Metabolite Pathway / Metabolic

Description
Phospholipids are membrane components in E. coli. The major phospholipids of E. coli are phosphatidylethanolamine, phosphatidylglycerol, and cardiolipin. All phospholipids contain sn-glycerol-3-phosphate esterified with fatty acids at the sn-1 and sn-2 positions. The reaction starts from a glycerone phosphate (dihydroxyacetone phosphate) produced in glycolysis. The glycerone phosphate is transformed into an sn-glycerol 3-phosphate (glycerol 3 phosphate) by NADPH-driven glycerol-3-phosphate dehydrogenase. sn-Glycerol 3-phosphate is transformed to a 1-acyl-sn-glycerol 3-phosphate (lysophosphatidic acid). This can be achieved by an sn-glycerol-3-phosphate acyltransferase that interacts either with a long-chain acyl-CoA or with an acyl-[acp]. The 1-acyl-sn-glycerol 3-phosphate is transformed into a 1,2-diacyl-sn-glycerol 3-phosphate (phosphatidic acid) through a 1-acylglycerol-3-phosphate O-acyltransferase. This compound is then converted into a CPD-diacylglycerol through a CTP phosphatidate cytididyltransferase. CPD-diacylglycerol can be transformed either into an L-1-phosphatidylserine or an L-1-phosphatidylglycerol-phosphate through a phosphatidylserine synthase or a phosphatidylglycerophosphate synthase, respectively. The L-1-phosphatidylserine transforms into L-1-phosphatidylethanolamine through a phosphatidylserine decarboxylase. On the other hand, L-1-phosphatidylglycerol-phosphate gets transformed into an L-1-phosphatidyl-glycerol through a phosphatidylglycerophosphatase. These 2 products combine to produce a cardiolipin and an ethanolamine. The L-1 phosphatidyl-glycerol can also interact with cardiolipin synthase resulting in a glycerol and a cardiolipin.

Proteins
Glycerol-3-phosphate dehydrogenase [NAD(P)+]; Glycerol-3-phosphate acyltransferase; 1-acyl-sn-glycerol-3-phosphate acyltransferase; Phosphatidate cytidylyltransferase; CDP-diacylglycerol--serine O-phosphatidyltransferase; Phosphatidylserine decarboxylase proenzyme; CDP-diacylglycerol--glycerol-3-phosphate 3-phosphatidyltransferase; Phosphatidylglycerophosphatase B; Phosphatidylglycerophosphatase A; Cardiolipin synthase C; Cardiolipin synthase; Pyruvate dehydrogenase

Genes in the diagram
gpsA, plsB, plsC, cdsA, pssA, psd, pgsA, pgpB, pgpA, clsC, ybhO, cls

Metabolites
acyl-[acp] ; a holo-[acyl-carrier protein]; Carbon dioxide; CDP-DG(14:0/15:0); CL(14:0/15:0/14:0/15:0); Coenzyme A; Cytidine monophosphate; Cytidine triphosphate; Dihydroxyacetone phosphate; Ethanolamine; Glycerol; Glycerol 3-phosphate; Hydrogen Ion; L-Serine; LysoPA(14:0/0:0); NADP; NADPH; PA(14:0/15:0); PE(14:0/15:0); Pentadecanoyl-CoA; PG(14:0/15:0); PGP(14:0/15:0); Phosphate; PS(14:0/15:0); Pyrophosphate; Tetradecanoyl-CoA ; Water

Reactions among these elements
1. acyl-[acp]  + Glycerol 3-phosphate => a holo-[acyl-carrier protein] + LysoPA(14:0/0:0); catalysed by glycerol-3-phosphate acyltransferase
2. LysoPA(14:0/0:0) + Pentadecanoyl-CoA => Coenzyme A + PA(14:0/15:0); catalysed by 1-Acyl-sn-glycerol-3-phosphate acyltransferase
3. PA(14:0/15:0) + Hydrogen Ion + Cytidine triphosphate => Pyrophosphate + CDP-DG(14:0/15:0); catalysed by Phosphatidate cytidylyltransferase
4. CDP-DG(14:0/15:0) + Glycerol 3-phosphate => PGP(14:0/15:0) + Hydrogen Ion + Cytidine monophosphate; catalysed by CDP-diacylglycerol--glycerol-3-phosphate 3-phosphatidyltransferase
5. PG(14:0/15:0) + PE(14:0/15:0) => Ethanolamine + CL(14:0/15:0/14:0/15:0); catalysed by cardiolipin synthase c
6. 2 PG(14:0/15:0) => Glycerol + CL(14:0/15:0/14:0/15:0); catalysed by cardiolipin synthase
7. Tetradecanoyl-CoA  + Glycerol 3-phosphate => Coenzyme A + LysoPA(14:0/0:0); catalysed by Glycerol-3-phosphate acyltransferase, glycerol-3-phosphate acyltransferase

References
PMID 8041620, PMID 9278503, PMID 16738553, PMID 10074094, PMID 6251087, PMID 6997313, PMID 1557036, PMID 2995358, PMID 2002065, PMID 9205837, PMID 3042771, PMID 7610040, PMID 3003065, PMID 8195097, PMID 9097040, PMID 2846511, PMID 8940025